# Metabolic pathways - Pseudarthrobacter sp. L1SW (part 7 of 7)
KEGG pathway psls01100
Organism: Pseudarthrobacter sp. L1SW (Prokaryotes > Bacteria > Actinomycetota > Pseudarthrobacter)
Genes are placed on KEGG's reference pathway by orthology. The organism may not use every step.
Only part of this genome's gene assignments is listed here.

[Further reactions]
* Raffinose <=> Sucrose. Raffinose + H2O <=> D-Galactose + Sucrose (R01103, EC 3.2.1.22). Catalysed by alpha-galactosidase: KTR40_15520.
* Raffinose <=> Melibiose. Raffinose + H2O <=> Melibiose + D-Fructose (R02410, EC 3.2.1.26). Catalysed by beta-fructofuranosidase: KTR40_00890.
* Melibiose <=> D-Glucose. Melibiose + H2O <=> D-Galactose + D-Glucose (R01101, EC 3.2.1.22). Catalysed by alpha-galactosidase: KTR40_15520.
* Stachyose <=> D-Gal alpha 1->6D-Gal alpha 1->6D-Glucose. Stachyose + H2O <=> D-Gal alpha 1->6D-Gal alpha 1->6D-Glucose + D-Fructose (R03635, EC 3.2.1.26). Catalysed by beta-fructofuranosidase: KTR40_00890.
* D-Gal alpha 1->6D-Gal alpha 1->6D-Glucose <=> D-Galactose. D-Gal alpha 1->6D-Gal alpha 1->6D-Glucose + H2O <=> D-Galactose + Melibiose (R05549, EC 3.2.1.22). Catalysed by alpha-galactosidase: KTR40_15520.
* Raffinose <=> Stachyose. Stachyose + H2O <=> Raffinose + D-Galactose (R03634, EC 3.2.1.22). Catalysed by alpha-galactosidase: KTR40_15520.
* sn-Glycerol 3-phosphate <=> Glycerol. sn-Glycerol 3-phosphate + H2O <=> Glycerol + Orthophosphate (R00841, EC 3.1.3.21). Catalysed by glycerol-1-phosphatase: KTR40_07230.
* sn-Glycerol 3-phosphate <=> Glycerone phosphate. sn-Glycerol 3-phosphate + NAD+ <=> Glycerone phosphate + NADH + H+ (R00842, EC 1.1.1.94). Catalysed by glycerol-3-phosphate dehydrogenase (NAD(P)+): KTR40_11220.
* sn-Glycerol 3-phosphate <=> Glycerone phosphate. sn-Glycerol 3-phosphate + NADP+ <=> Glycerone phosphate + NADPH + H+ (R00844, EC 1.1.1.94). Catalysed by glycerol-3-phosphate dehydrogenase (NAD(P)+): KTR40_11220.
* sn-Glycerol 3-phosphate <=> Glycerol. ATP + Glycerol <=> ADP + sn-Glycerol 3-phosphate (R00847, EC 2.7.1.30). Catalysed by glycerol kinase: glpK (KTR40_09685).
* sn-Glycerol 3-phosphate <=> Glycerone phosphate. sn-Glycerol 3-phosphate + FAD <=> Glycerone phosphate + FADH2 (R00848, EC 1.1.5.3). Catalysed by glycerol-3-phosphate dehydrogenase: KTR40_09695, KTR40_12880.
* N-Acetyl-D-glucosamine 6-phosphate <=> D-Glucosamine 6-phosphate. N-Acetyl-D-glucosamine 6-phosphate + H2O <=> D-Glucosamine 6-phosphate + Acetate (R02059, EC 3.5.1.25). Catalysed by N-acetylglucosamine-6-phosphate deacetylase: KTR40_16835.
* Lactosylceramide <=> Globotriaosylceramide. H2O + Globotriaosylceramide <=> D-Galactose + Lactosylceramide (R05961, EC 3.2.1.22). Catalysed by alpha-galactosidase: KTR40_15520.
* CDP-diacylglycerol <=> Phosphatidylglycerophosphate. CDP-diacylglycerol + sn-Glycerol 3-phosphate <=> CMP + Phosphatidylglycerophosphate (R01801, EC 2.7.8.5). Catalysed by CDP-diacylglycerol---glycerol-3-phosphate 3-phosphatidyltransferase: pgsA (KTR40_06930).
* CDP-diacylglycerol + Phosphatidylglycerol <=> Cardiolipin. Phosphatidylglycerol + CDP-diacylglycerol <=> Cardiolipin + CMP (R02030, EC 2.7.8.41). Catalysed by cardiolipin synthase (CMP-forming): KTR40_06485.
* Cardiolipin <=> Phosphatidylglycerol. 2 Phosphatidylglycerol <=> Cardiolipin + Glycerol (R07390, EC 2.7.8.-). Catalysed by cardiolipin synthase A/B: cls (KTR40_17525).
* D-Glucose 6-phosphate <=> D-Glucose. ATP + D-Glucose <=> ADP + D-Glucose 6-phosphate (R00299, EC 2.7.1.2). Catalysed by glucokinase: KTR40_07425.
* D-Glucose 6-phosphate <=> D-Fructose 6-phosphate (R00771, EC 5.3.1.9). Catalysed by glucose-6-phosphate isomerase: KTR40_08910.
* D-Glucose 6-phosphate <=> 1D-myo-Inositol 3-phosphate (R07324, EC 5.5.1.4). Catalysed by myo-inositol-1-phosphate synthase: KTR40_13030.
* D-Ornithine <=> D-Arginine. D-Arginine + H2O <=> D-Ornithine + Urea (R02458, EC 3.5.3.10). Catalysed by guanidinobutyrase / D-arginase: speB (KTR40_04225).
* Lactosylceramide <=> Glucosylceramide. Lactosylceramide + H2O <=> Glucosylceramide + D-Galactose (R03355, EC 3.2.1.23). Catalysed by beta-galactosidase: KTR40_17975.
* Glutathione <=> Cys-Gly. Glutathione + H2O <=> Cys-Gly + L-Glutamate (R00494, EC 3.4.19.13). Catalysed by gamma-glutamyltranspeptidase / glutathione hydrolase: ggt (KTR40_18195).
* Cys-Gly <=> Glycine + L-Cysteine. Cys-Gly + H2O <=> L-Cysteine + Glycine (R00899, EC 3.4.11.1, 3.4.11.2). Catalysed by leucyl aminopeptidase: KTR40_07725; aminopeptidase N: pepN (KTR40_09110), pepN (KTR40_10790).
* Glutathione <=> (5-L-Glutamyl)-L-amino acid. Glutathione + L-Amino acid <=> Cys-Gly + (5-L-Glutamyl)-L-amino acid (R01262, EC 2.3.2.2). Catalysed by gamma-glutamyltranspeptidase / glutathione hydrolase: ggt.
* R-S-Glutathione <=> R-S-Cysteinylglycine. R-S-Glutathione + H2O <=> R-S-Cysteinylglycine + L-Glutamate (R03916, EC 2.3.2.2). Catalysed by gamma-glutamyltranspeptidase / glutathione hydrolase: ggt.
* R-S-Cysteinylglycine <=> S-Substituted L-cysteine. R-S-Cysteinylglycine + H2O <=> S-Substituted L-cysteine + Glycine (R04951, EC 3.4.11.1, 3.4.11.2). Catalysed by leucyl aminopeptidase: KTR40_07725; aminopeptidase N: pepN.
* Glutathione disulfide <=> Glutathione. Hydrogen peroxide + 2 Glutathione <=> Glutathione disulfide + 2 H2O (R00274, EC 1.11.1.9). Catalysed by glutathione peroxidase: KTR40_02880.
* L-Fucose <=> L-Fucono-1,5-lactone. L-Fucose + NAD+ <=> L-Fucono-1,5-lactone + NADH + H+ (R08926, EC 1.1.1.122). Catalysed by D-threo-aldose 1-dehydrogenase: KTR40_16590.
* (R)-2,3-Dihydroxypropane-1-sulfonate <=> (2R)-3-Sulfolactate. (R)-2,3-Dihydroxypropane-1-sulfonate + 2 NAD+ + H2O <=> (2R)-3-Sulfolactate + 2 NADH + 2 H+ (R09545, EC 1.1.1.308). Catalysed by sulfopropanediol 3-dehydrogenase: hisD (KTR40_16575).
* Nitroalkane <=> Nitrite. Ethylnitronate + Oxygen + Reduced FMN <=> Acetaldehyde + Nitrite + FMN + H2O (R00025, EC 1.13.12.16). Catalysed by nitronate monooxygenase: KTR40_15965.
* (R)-Malate <=> Pyruvate. (R)-Malate + NAD+ <=> Pyruvate + CO2 + NADH + H+ (R00215, EC 1.1.1.83). Catalysed by tartrate dehydrogenase/decarboxylase / D-malate dehydrogenase: KTR40_08560.
* 4-Hydroxy-2-oxoglutarate <=> Glyoxylate. 4-Hydroxy-2-oxoglutarate <=> Pyruvate + Glyoxylate (R00470, EC 4.1.3.42). Catalysed by 2-dehydro-3-deoxyphosphogluconate aldolase / (4S)-4-hydroxy-2-oxoglutarate aldolase: KTR40_01915.
* L-Asparagine <=> L-Aspartate. ATP + L-Aspartate + L-Glutamine + H2O <=> AMP + Diphosphate + L-Asparagine + L-Glutamate (R00578, EC 6.3.5.4). Catalysed by asparagine synthase (glutamine-hydrolysing): KTR40_08255.
* ITP <=> IMP. ITP + H2O <=> IMP + Diphosphate (R00720, EC 3.6.1.66). Catalysed by XTP/dITP diphosphohydrolase: rdgB.
* ITP <=> IDP. ATP + IDP <=> ADP + ITP (R00722, EC 2.7.4.6). Catalysed by nucleoside-diphosphate kinase: ndk.
* Ethanol <=> Acetaldehyde. Ethanol + NADP+ <=> Acetaldehyde + NADPH + H+ (R00746, EC 1.1.1.2). Catalysed by alcohol dehydrogenase (NADP+): KTR40_11825, KTR40_15970.
* Ethanol <=> Acetaldehyde. Ethanol + NAD+ <=> Acetaldehyde + NADH + H+ (R00754, EC 1.1.1.1). Catalysed by alcohol dehydrogenase, propanol-preferring: KTR40_10265, adhP.
* Dolichyl phosphate D-mannose <=> GDP-mannose + Dolichyl phosphate. GDP-mannose + Dolichyl phosphate <=> GDP + Dolichyl phosphate D-mannose (R01009, EC 2.4.1.83). Catalysed by dolichol-phosphate mannosyltransferase: KTR40_09375.
* D-Ribose <=> D-Ribose 5-phosphate. ATP + D-Ribose <=> ADP + D-Ribose 5-phosphate (R01051, EC 2.7.1.15). Catalysed by ribokinase: KTR40_04955.
* Butanal <=> Butanoyl-CoA. Butanal + CoA + NAD+ <=> Butanoyl-CoA + NADH + H+ (R01172, EC 1.2.1.10). Catalysed by acetaldehyde dehydrogenase: KTR40_08340.
* O-Acetyl-L-homoserine <=> L-Homocysteine. O-Acetyl-L-homoserine + Hydrogen sulfide <=> L-Homocysteine + Acetate (R01287, EC 2.5.1.49). Catalysed by O-acetylhomoserine (thiol)-lyase: KTR40_06355.
* D-Xylose <=> D-Xylulose (R01432, EC 5.3.1.5). Catalysed by xylose isomerase: xylA.
* D-Xylose <=> Xylitol. Xylitol + Oxygen <=> D-Xylose + Hydrogen peroxide (R07152, EC 1.1.3.41). Catalysed by alditol oxidase: KTR40_00255.
* Deoxycytidine <=> dCMP. dCMP + H2O <=> Deoxycytidine + Orthophosphate (R01664, EC 3.1.3.5). Catalysed by 5'-nucleotidase: KTR40_03460; 5'-nucleotidase: KTR40_02685.
* Pyridoxal <=> Pyridoxine. Pyridoxine + NADP+ <=> Pyridoxal + NADPH + H+ (R01708, EC 1.1.1.65). Catalysed by pyridoxine 4-dehydrogenase: KTR40_17785.
* Pyridoxal <=> Pyridoxamine. Pyridoxamine + H2O + Oxygen <=> Pyridoxal + Ammonia + Hydrogen peroxide (R01710, EC 1.4.3.5). Catalysed by pyridoxamine 5'-phosphate oxidase: KTR40_07170.
* Pyridoxal <=> Pyridoxine. Pyridoxine + Oxygen <=> Pyridoxal + Hydrogen peroxide (R01711, EC 1.4.3.5). Catalysed by pyridoxamine 5'-phosphate oxidase: KTR40_07170.
* O-Acetyl-L-homoserine <=> L-Homoserine. Acetyl-CoA + L-Homoserine <=> CoA + O-Acetyl-L-homoserine (R01776, EC 2.3.1.31). Catalysed by homoserine O-acetyltransferase/O-succinyltransferase: KTR40_06360.
* Quinate <=> 3-Dehydroquinate. Quinate + NAD+ <=> 3-Dehydroquinate + NADH + H+ (R01872, EC 1.1.1.24). Catalysed by quinate/shikimate dehydrogenase (NAD+): KTR40_08320, KTR40_18605.
* O-Acetyl-L-homoserine <=> L-Homocysteine. O-Acetyl-L-homoserine + Thiosulfate + Thioredoxin + H+ <=> L-Homocysteine + Sulfite + Thioredoxin disulfide + Acetate (R02026). Catalysed by cystathionine gamma-synthase: KTR40_03585, KTR40_13730; O-acetylhomoserine (thiol)-lyase: KTR40_06355.
* D-Mannitol 1-phosphate <=> D-Fructose 6-phosphate. D-Mannitol 1-phosphate + NAD+ <=> D-Fructose 6-phosphate + NADH + H+ (R00758, EC 1.1.1.17). Catalysed by mannitol-1-phosphate 5-dehydrogenase: KTR40_18305.
* Nicotinamide-beta-riboside <=> Nicotinamide. Nicotinamide-beta-riboside + Orthophosphate <=> Nicotinamide + alpha-D-Ribose 1-phosphate (R02294, EC 2.4.2.1). Catalysed by purine-nucleoside phosphorylase: KTR40_06055.
* Nicotinamide-beta-riboside <=> Nicotinamide D-ribonucleotide. Nicotinamide D-ribonucleotide + H2O <=> Nicotinamide-beta-riboside + Orthophosphate (R02323, EC 3.1.3.5). Catalysed by 5'-nucleotidase: KTR40_03460; 5'-nucleotidase: KTR40_02685.
* Nicotinamide D-ribonucleotide <=> NAD+. NAD+ + H2O <=> AMP + Nicotinamide D-ribonucleotide (R00103, EC 3.6.1.22). Catalysed by NAD+ diphosphatase: nudC.
* Nicotinamide D-ribonucleotide <=> NAD+. ATP + Nicotinamide D-ribonucleotide <=> Diphosphate + NAD+ (R00137, EC 2.7.7.18). Catalysed by nicotinate-nucleotide adenylyltransferase: nadD.
* Nicotinamide D-ribonucleotide <=> Nicotinate D-ribonucleotide. Nicotinamide D-ribonucleotide + H2O <=> Nicotinate D-ribonucleotide + Ammonia (R02322, EC 3.5.1.42). Catalysed by nicotinamide-nucleotide amidase: KTR40_06935.
* L-Rhamnonate <=> 2-Dehydro-3-deoxy-L-rhamnonate. L-Rhamnonate <=> 2-Dehydro-3-deoxy-L-rhamnonate + H2O (R03774, EC 4.2.1.90). Catalysed by L-rhamnonate dehydratase: rhmD (KTR40_16140).
* Deoxycytidine <=> Deoxyuridine. Deoxycytidine + H2O <=> Deoxyuridine + Ammonia (R02485, EC 3.5.4.5). Catalysed by cytidine deaminase: KTR40_05585.
* Deoxyuridine <=> dUMP. ATP + Deoxyuridine <=> ADP + dUMP (R02099, EC 2.7.1.21). Catalysed by thymidine kinase: KTR40_07810.
* Deoxyuridine <=> dUMP. dUMP + H2O <=> Deoxyuridine + Orthophosphate (R02102, EC 3.1.3.5). Catalysed by 5'-nucleotidase: KTR40_03460; 5'-nucleotidase: KTR40_02685.
* Deoxyuridine <=> Uracil. Deoxyuridine + Orthophosphate <=> Uracil + 2-Deoxy-D-ribose 1-phosphate (R02484, EC 2.4.2.4, 2.4.2.1). Catalysed by thymidine phosphorylase: KTR40_05590; purine-nucleoside phosphorylase: KTR40_06055.
* Mannitol <=> D-Mannitol 1-phosphate. Protein N(pi)-phospho-L-histidine + Mannitol <=> Protein histidine + D-Mannitol 1-phosphate (R02704, EC 2.7.1.197). Catalysed by mannitol PTS system EIICBA or EIICB component: KTR40_18310.
* beta-D-Fructose 6-phosphate <=> alpha-D-Glucose 6-phosphate. alpha-D-Glucose 6-phosphate <=> beta-D-Fructose 6-phosphate (R02740, EC 5.3.1.9). Catalysed by glucose-6-phosphate isomerase: KTR40_08910.
* 2-Deoxy-D-ribose 5-phosphate <=> D-Glyceraldehyde 3-phosphate. 2-Deoxy-D-ribose 5-phosphate <=> D-Glyceraldehyde 3-phosphate + Acetaldehyde (R01066, EC 4.1.2.4). Catalysed by deoxyribose-phosphate aldolase: deoC (KTR40_06020).
* 2-Deoxy-D-ribose 5-phosphate <=> Deoxyribose. 2-Deoxy-D-ribose 5-phosphate + ADP <=> Deoxyribose + ATP (R02750, EC 2.7.1.15). Catalysed by ribokinase: KTR40_04955.
* 3-Oxoacyl-[acyl-carrier protein] <=> (3R)-3-Hydroxyacyl-[acyl-carrier protein]. (3R)-3-Hydroxyacyl-[acyl-carrier protein] + NADP+ <=> 3-Oxoacyl-[acyl-carrier protein] + NADPH + H+ (R02767, EC 1.1.1.100). Catalysed by 3-oxoacyl-[acyl-carrier protein] reductase: KTR40_09060, KTR40_09170, KTR40_13715.
* UDP-N-acetylmuramoyl-L-alanine <=> UDP-N-acetylmuramoyl-L-alanyl-D-glutamate. ATP + UDP-N-acetylmuramoyl-L-alanine + D-Glutamate <=> ADP + Orthophosphate + UDP-N-acetylmuramoyl-L-alanyl-D-glutamate (R02783, EC 6.3.2.9). Catalysed by UDP-N-acetylmuramoylalanine--D-glutamate ligase: murD (KTR40_07525).
* UDP-N-acetylmuramoyl-L-alanyl-gamma-D-glutamyl-L-lysine <=> UDPMurNAc(oyl-L-Ala-D-gamma-Glu-L-Lys-D-Ala-D-Ala). ATP + UDP-N-acetylmuramoyl-L-alanyl-gamma-D-glutamyl-L-lysine + D-Alanyl-D-alanine <=> ADP + Orthophosphate + UDPMurNAc(oyl-L-Ala-D-gamma-Glu-L-Lys-D-Ala-D-Ala) (R04573, EC 6.3.2.10). Catalysed by UDP-N-acetylmuramoyl-tripeptide--D-alanyl-D-alanine ligase: KTR40_07515.
* UDPMurNAc(oyl-L-Ala-D-gamma-Glu-L-Lys-D-Ala-D-Ala) <=> MurAc(oyl-L-Ala-D-gamma-Glu-L-Lys-D-Ala-D-Ala)-diphospho-undecaprenol. UDPMurNAc(oyl-L-Ala-D-gamma-Glu-L-Lys-D-Ala-D-Ala) + di-trans,poly-cis-Undecaprenyl phosphate <=> UMP + MurAc(oyl-L-Ala-D-gamma-Glu-L-Lys-D-Ala-D-Ala)-diphospho-undecaprenol (R05629, EC 2.7.8.13). Catalysed by phospho-N-acetylmuramoyl-pentapeptide-transferase: mraY.
* MurAc(oyl-L-Ala-D-gamma-Glu-L-Lys-D-Ala-D-Ala)-diphospho-undecaprenol <=> Undecaprenyl-diphospho-N-acetylmuramoyl-(N-acetylglucosamine)-L-alanyl-gamma-D-glutamyl-L-lysyl-D-alanyl-D-alanine. MurAc(oyl-L-Ala-D-gamma-Glu-L-Lys-D-Ala-D-Ala)-diphospho-undecaprenol + UDP-N-acetyl-alpha-D-glucosamine <=> Undecaprenyl-diphospho-N-acetylmuramoyl-(N-acetylglucosamine)-L-alanyl-gamma-D-glutamyl-L-lysyl-D-alanyl-D-alanine + UDP (R05662, EC 2.4.1.227). Catalysed by UDP-N-acetylglucosamine--N-acetylmuramyl-(pentapeptide) pyrophosphoryl-undecaprenol N-acetylglucosamine transferase: murG.
* Undecaprenyl-diphospho-N-acetylmuramoyl-(N-acetylglucosamine)-L-alanyl-gamma-D-glutamyl-L-lysyl-D-alanyl-D-alanine <=> Undecaprenyl-diphospho-N-acetylmuramoyl-(N-acetylglucosamine)-L-alanyl-D-isoglutaminyl-L-lysyl-D-alanyl-D-alanine. ATP + Undecaprenyl-diphospho-N-acetylmuramoyl-(N-acetylglucosamine)-L-alanyl-gamma-D-glutamyl-L-lysyl-D-alanyl-D-alanine + Ammonia <=> ADP + Orthophosphate + Undecaprenyl-diphospho-N-acetylmuramoyl-(N-acetylglucosamine)-L-alanyl-D-isoglutaminyl-L-lysyl-D-alanyl-D-alanine (R05030, EC 6.3.5.13). Catalysed by lipid II isoglutaminyl synthase (glutamine-hydrolysing): KTR40_09990; lipid II isoglutaminyl synthase (glutamine-hydrolysing): KTR40_09985.
* XTP <=> Xanthosine 5'-phosphate. XTP + H2O <=> Xanthosine 5'-phosphate + Diphosphate (R02720, EC 3.6.1.66). Catalysed by XTP/dITP diphosphohydrolase: rdgB.
* Pantetheine <=> Pantetheine 4'-phosphate. ATP + Pantetheine <=> ADP + Pantetheine 4'-phosphate (R02971, EC 2.7.1.33). Catalysed by type I pantothenate kinase: coaA.
* 3-Mercaptolactate <=> Mercaptopyruvate. 3-Mercaptolactate + NAD+ <=> Mercaptopyruvate + NADH + H+ (R03104, EC 1.1.1.27). Catalysed by L-lactate dehydrogenase: KTR40_18200.
* UDP-N-acetylmuramoyl-L-alanine <=> UDP-N-acetylmuramate. ATP + UDP-N-acetylmuramate + L-Alanine <=> ADP + Orthophosphate + UDP-N-acetylmuramoyl-L-alanine (R03193, EC 6.3.2.8). Catalysed by UDP-N-acetylmuramate--alanine ligase: murC (KTR40_07540).
* O-Acetyl-L-homoserine <=> L-Cystathionine. O-Acetyl-L-homoserine + L-Cysteine <=> L-Cystathionine + Acetate (R03217, EC 2.5.1.48). Catalysed by cystathionine gamma-synthase: KTR40_03585, KTR40_13730.
* 2-Carboxy-2,5-dihydro-5-oxofuran-2-acetate <=> 3-Carboxy-cis,cis-muconate (R03307, EC 5.5.1.2). Catalysed by 3-carboxy-cis,cis-muconate cycloisomerase: KTR40_18585.
* 3-Carboxy-cis,cis-muconate <=> 3,4-Dihydroxybenzoate. 3,4-Dihydroxybenzoate + Oxygen <=> 3-Carboxy-cis,cis-muconate (R01631, EC 1.13.11.3). Catalysed by protocatechuate 3,4-dioxygenase, alpha subunit: pcaG (KTR40_18590); protocatechuate 3,4-dioxygenase, beta subunit: pcaH (KTR40_18595).
* 2-Carboxy-2,5-dihydro-5-oxofuran-2-acetate <=> 2-Oxo-2,3-dihydrofuran-5-acetate. 2-Carboxy-2,5-dihydro-5-oxofuran-2-acetate <=> 2-Oxo-2,3-dihydrofuran-5-acetate + CO2 (R03470, EC 4.1.1.44). Catalysed by 4-carboxymuconolactone decarboxylase: KTR40_08355, pcaC (KTR40_18575).
* Carbamate <=> Carbamoyl phosphate. ATP + Carbamate <=> ADP + Carbamoyl phosphate (R01395, EC 6.3.5.5). Catalysed by carbamoyl-phosphate synthase large subunit: carB; carbamoyl-phosphate synthase small subunit: carA.
* D-Allose 6-phosphate <=> D-Allulose 6-phosphate (R09030, EC 5.3.1.6). Catalysed by ribose 5-phosphate isomerase B: KTR40_01835, KTR40_09810, KTR40_10780.
* L-Selenocysteine <=> L-Alanine + Hydrogen selenide. L-Selenocysteine + Reduced acceptor <=> Hydrogen selenide + L-Alanine + Acceptor (R03599, EC 4.4.1.16). Catalysed by cysteine desulfurase / selenocysteine lyase: KTR40_05980.
* 2-Dehydro-3-deoxy-L-fuconate <=> L-Fuconate. L-Fuconate <=> 2-Dehydro-3-deoxy-L-fuconate + H2O (R03688, EC 4.2.1.68). Catalysed by L-fuconate dehydratase: KTR40_16165.
* Phylloquinone <=> Phylloquinol. Phylloquinone + NADH + H+ <=> Phylloquinol + NAD+ (R03816, EC 1.6.5.2). Catalysed by NAD(P)H dehydrogenase (quinone): KTR40_02365, KTR40_18115.
* Glutaminyl-tRNA <=> L-Glutamyl-tRNA(Gln). Glutaminyl-tRNA + L-Glutamate + Orthophosphate + ADP <=> L-Glutamyl-tRNA(Gln) + L-Glutamine + ATP + H2O (R03905, EC 6.3.5.7). Catalysed by aspartyl-tRNA(Asn)/glutamyl-tRNA(Gln) amidotransferase subunit A: gatA (KTR40_06295); aspartyl-tRNA(Asn)/glutamyl-tRNA(Gln) amidotransferase subunit B: gatB (KTR40_06300); aspartyl-tRNA(Asn)/glutamyl-tRNA(Gln) amidotransferase subunit C: gatC (KTR40_06290).
* 3-Hydroxyisovaleryl-CoA <=> 3-Methylcrotonyl-CoA. 3-Hydroxyisovaleryl-CoA <=> 3-Methylcrotonyl-CoA + H2O (R04137, EC 4.2.1.17). Catalysed by enoyl-CoA hydratase: KTR40_02605.
* alpha-D-Galactosyl-(1->4)-beta-D-galactosyl-(1->4)-beta-D-glucosyl-(1<->1)-ceramide <=> Lactosylceramide. alpha-D-Galactosyl-(1->4)-beta-D-galactosyl-(1->4)-beta-D-glucosyl-(1<->1)-ceramide + H2O <=> D-Galactose + Lactosylceramide (R03618, EC 3.2.1.22). Catalysed by alpha-galactosidase: KTR40_15520.
* (2S,3S)-3-Hydroxy-2-methylbutanoyl-CoA <=> 2-Methylbut-2-enoyl-CoA. (2S,3S)-3-Hydroxy-2-methylbutanoyl-CoA <=> 2-Methylbut-2-enoyl-CoA + H2O (R04204, EC 4.2.1.17). Catalysed by enoyl-CoA hydratase: KTR40_02605.
* 2-Methylbut-2-enoyl-CoA <=> (S)-2-Methylbutanoyl-CoA. (S)-2-Methylbutanoyl-CoA + Acceptor <=> 2-Methylbut-2-enoyl-CoA + Reduced acceptor (R03172, EC 1.3.8.5). Catalysed by short-chain 2-methylacyl-CoA dehydrogenase: KTR40_06630.
* Cortolone <=> Tetrahydrocortisone. Cortolone + NAD+ <=> Tetrahydrocortisone + NADH + H+ (R04831, EC 1.1.1.53). Catalysed by 3alpha(or 20beta)-hydroxysteroid dehydrogenase: KTR40_00745, KTR40_04850.
* Cortol <=> Urocortisol. Cortol + NAD+ <=> Urocortisol + NADH + H+ (R04834, EC 1.1.1.53). Catalysed by 3alpha(or 20beta)-hydroxysteroid dehydrogenase: KTR40_00745, KTR40_04850.
* Pregnanediol <=> Pregnanolone. Pregnanediol + NAD+ <=> Pregnanolone + NADH + H+ (R04847, EC 1.1.1.53). Catalysed by 3alpha(or 20beta)-hydroxysteroid dehydrogenase: KTR40_00745, KTR40_04850.
* Phenylpropanoate <=> cis-3-(Carboxy-ethyl)-3,5-cyclo-hexadiene-1,2-diol. Phenylpropanoate + Oxygen + NADH + H+ <=> cis-3-(Carboxy-ethyl)-3,5-cyclo-hexadiene-1,2-diol + NAD+ (R06782, EC 1.14.12.19). Catalysed by 3-phenylpropionate/trans-cinnamate dioxygenase ferredoxin reductase component: KTR40_06025.
* L-Selenocysteine <=> L-Selenocystathionine. O-Phosphorylhomoserine + L-Selenocysteine <=> L-Selenocystathionine + Orthophosphate (R04944, EC 2.5.1.48). Catalysed by cystathionine gamma-synthase: KTR40_03585, KTR40_13730.
* Selenohomocysteine <=> L-Selenomethionine. Selenohomocysteine + 5-Methyltetrahydropteroyltri-L-glutamate <=> L-Selenomethionine + Tetrahydropteroyltri-L-glutamate (R09365, EC 2.1.1.13, 2.1.1.14). Catalysed by 5-methyltetrahydrofolate--homocysteine methyltransferase: metH; 5-methyltetrahydropteroyltriglutamate--homocysteine methyltransferase: metE.
* L-Selenomethionine <=> Selenomethionyl-tRNA(Met). ATP + L-Selenomethionine + tRNA(Met) <=> AMP + Diphosphate + Selenomethionyl-tRNA(Met) (R04773, EC 6.1.1.10). Catalysed by methionyl-tRNA synthetase: metG (KTR40_11330).
* L-Selenocysteine <=> L-Selenocystathionine. O-Succinyl-L-homoserine + L-Selenocysteine <=> L-Selenocystathionine + Succinate (R04946, EC 2.5.1.48). Catalysed by cystathionine gamma-synthase: KTR40_03585, KTR40_13730.
* trans-3-Chloroallyl aldehyde <=> trans-3-Chloro-2-propene-1-ol. trans-3-Chloro-2-propene-1-ol + NAD+ <=> trans-3-Chloroallyl aldehyde + NADH + H+ (R05233, EC 1.1.1.1). Catalysed by alcohol dehydrogenase, propanol-preferring: KTR40_10265, adhP.
* cis-3-Chloroallyl aldehyde <=> cis-3-Chloro-2-propene-1-ol. cis-3-Chloro-2-propene-1-ol + NAD+ <=> cis-3-Chloroallyl aldehyde + NADH + H+ (R05234, EC 1.1.1.1). Catalysed by alcohol dehydrogenase, propanol-preferring: KTR40_10265, adhP.
* cis-2-Chloro-4-carboxymethylenebut-2-en-1,4-olide <=> 2-Chloromaleylacetate. cis-2-Chloro-4-carboxymethylenebut-2-en-1,4-olide + H2O <=> 2-Chloromaleylacetate (R05511, EC 3.1.1.45). Catalysed by carboxymethylenebutenolidase: KTR40_03020.
* 4-Chlorocatechol <=> 5-Chloro-2-hydroxymuconic semialdehyde. 4-Chlorocatechol + Oxygen <=> 5-Chloro-2-hydroxymuconic semialdehyde (R05406, EC 1.13.11.2). Catalysed by catechol 2,3-dioxygenase: KTR40_11100.
* D-Galactarate <=> 5-Dehydro-4-deoxy-D-glucarate. D-Galactarate <=> 5-Dehydro-4-deoxy-D-glucarate + H2O (R05608, EC 4.2.1.42). Catalysed by L-talarate/galactarate dehydratase: KTR40_00160.
* L-Allothreonine <=> Glycine. L-Allothreonine <=> Glycine + Acetaldehyde (R06171, EC 4.1.2.48). Catalysed by threonine aldolase: KTR40_07935.
* (R,R)-Tartaric acid <=> 2-Hydroxy-3-oxosuccinate. (R,R)-Tartaric acid + NAD+ <=> 2-Hydroxy-3-oxosuccinate + NADH + H+ (R06180, EC 1.1.1.93). Catalysed by tartrate dehydrogenase/decarboxylase / D-malate dehydrogenase: KTR40_08560.
* (R)-Lipoate <=> Lipoyl-AMP. ATP + (R)-Lipoate <=> Diphosphate + Lipoyl-AMP (R07770, EC 6.3.1.20). Catalysed by lipoate---protein ligase: KTR40_09105.
* 2-Fluorobenzoate <=> 2-Fluorocyclohexadiene-cis,cis-1,2-diol-1-carboxylate. 2-Fluorobenzoate + NADH + H+ + Oxygen <=> 2-Fluorocyclohexadiene-cis,cis-1,2-diol-1-carboxylate + NAD+ (R08100, EC 1.14.12.10). Catalysed by benzoate/toluate 1,2-dioxygenase subunit alpha: benA; benzoate/toluate 1,2-dioxygenase subunit beta: benB.
* 3-Fluorobenzoate <=> 5-Fluorocyclohexadiene-cis,cis-1,2-diol-1-carboxylate. 3-Fluorobenzoate + NADH + H+ + Oxygen <=> 5-Fluorocyclohexadiene-cis,cis-1,2-diol-1-carboxylate + NAD+ (R08109, EC 1.14.12.10). Catalysed by benzoate/toluate 1,2-dioxygenase subunit alpha: benA; benzoate/toluate 1,2-dioxygenase subunit beta: benB.
* 5-Fluorocyclohexadiene-cis,cis-1,2-diol-1-carboxylate <=> 4-Fluorocatechol. 5-Fluorocyclohexadiene-cis,cis-1,2-diol-1-carboxylate + NAD+ <=> 4-Fluorocatechol + NADH + CO2 + H+ (R08112, EC 1.3.1.25). Catalysed by dihydroxycyclohexadiene carboxylate dehydrogenase: KTR40_17835.
* 4-Fluorocatechol <=> 3-Fluoro-cis,cis-muconate. 4-Fluorocatechol + Oxygen <=> 3-Fluoro-cis,cis-muconate (R08115, EC 1.13.11.1). Catalysed by catechol 1,2-dioxygenase: catA.
* 4-Fluoromuconolactone <=> 2-Maleylacetate. 4-Fluoromuconolactone + H2O <=> 2-Maleylacetate + Hydrofluoric acid (R08121, EC 3.1.1.45). Catalysed by carboxymethylenebutenolidase: KTR40_03020.
* 4-Fluorobenzoate <=> 4-Fluorocyclohexadiene-cis,cis-1,2-diol-1-carboxylate. 4-Fluorobenzoate + NADH + H+ + Oxygen <=> 4-Fluorocyclohexadiene-cis,cis-1,2-diol-1-carboxylate + NAD+ (R08110, EC 1.14.12.10). Catalysed by benzoate/toluate 1,2-dioxygenase subunit alpha: benA; benzoate/toluate 1,2-dioxygenase subunit beta: benB.
* 4-Fluorocyclohexadiene-cis,cis-1,2-diol-1-carboxylate <=> 4-Fluorocatechol. 4-Fluorocyclohexadiene-cis,cis-1,2-diol-1-carboxylate + NAD+ <=> 4-Fluorocatechol + NADH + CO2 + H+ (R08113, EC 1.3.1.25). Catalysed by dihydroxycyclohexadiene carboxylate dehydrogenase: KTR40_17835.
* 1D-chiro-Inositol <=> 1-Keto-D-chiro-inositol. 1D-chiro-Inositol + NAD+ <=> 1-Keto-D-chiro-inositol + NADH + H+ (R09951, EC 1.1.1.369). Catalysed by myo-inositol 2-dehydrogenase / D-chiro-inositol 1-dehydrogenase: KTR40_04100, KTR40_04150, KTR40_04155, KTR40_04165, KTR40_04520.
* Linamarin <=> Acetone cyanohydrin. Linamarin + H2O <=> Acetone cyanohydrin + beta-D-Glucose (R10040, EC 3.2.1.21). Catalysed by beta-glucosidase: KTR40_00305, KTR40_13380, KTR40_15760.
* (S)-2-Aminobutanoate <=> 2-Oxobutanoate. (S)-2-Aminobutanoate + 2-Oxoglutarate <=> 2-Oxobutanoate + L-Glutamate (R10991, EC 2.6.1.42). Catalysed by branched-chain amino acid aminotransferase: KTR40_11310.
* (R)-Lipoate <=> Enzyme N6-(lipoyl)lysine. ATP + (R)-Lipoate + [Lipoyl-carrier protein]-L-lysine <=> Protein N6-(lipoyl)lysine + AMP + Diphosphate (R11143, EC 6.3.1.20). Catalysed by lipoate---protein ligase: KTR40_09105.
* (R)-Lipoate <=> Lipoylprotein. ATP + (R)-Lipoate + Glycine cleavage system H <=> Lipoylprotein + AMP + Diphosphate (R12433, EC 6.3.1.20). Catalysed by lipoate---protein ligase: KTR40_09105.
* Dihydrolipoate <=> Dihydrolipoyl-AMP. ATP + Dihydrolipoate <=> Dihydrolipoyl-AMP + Diphosphate (R12434). Catalysed by lipoate---protein ligase: KTR40_09105.
* Daidzin <=> Daidzein. Daidzin + H2O <=> Daidzein + beta-D-Glucose (R13051, EC 3.2.1.21). Catalysed by beta-glucosidase: KTR40_00305, KTR40_13380, KTR40_15760.
* Acyl-[acyl-carrier protein] + Malonyl-[acyl-carrier protein] <=> 3-Oxoacyl-[acyl-carrier protein] + CO2 + Acyl-carrier protein (R02768, EC 2.3.1.179). Catalysed by 3-oxoacyl-[acyl-carrier-protein] synthase II: KTR40_01545, KTR40_11020.

[Other genes on the map]
* atpB (KTR40_11695): F-type H+-transporting ATPase subunit a [K02108]
* KTR40_11685: F0F1 ATP synthase subunit B [K02109]
* atpE (KTR40_11690): F-type H+-transporting ATPase subunit c [K02110]
* atpA (KTR40_11675): (GenBank) F0F1 ATP synthase subunit alpha [K02111; EC 7.1.2.2, 7.2.2.1]
* atpD (KTR40_11665): (GenBank) F0F1 ATP synthase subunit beta [K02112; EC 7.1.2.2, 7.2.2.1]
* ctaD (KTR40_05200): (GenBank) cytochrome c oxidase subunit I [K02274; EC 7.1.1.9]
* ctaD (KTR40_09505): (GenBank) cytochrome c oxidase subunit I [K02274; EC 7.1.1.9]
* coxB (KTR40_09510): (GenBank) cytochrome c oxidase subunit II [K02275; EC 7.1.1.9]
* KTR40_09470: heme-copper oxidase subunit III [K02276; EC 7.1.1.9]
* nagB (KTR40_11590): (GenBank) glucosamine-6-phosphate deaminase [K02564; EC 3.5.99.6]
* nagB (KTR40_16825): (GenBank) glucosamine-6-phosphate deaminase [K02564; EC 3.5.99.6]
* KTR40_07505: penicillin-binding protein 2 [K03587; EC 3.4.16.4]
* KTR40_05640: FAD-dependent oxidoreductase [K03885; EC 1.6.5.9]
* KTR40_13905: NAD(P)/FAD-dependent oxidoreductase [K03885; EC 1.6.5.9]
* KTR40_09475: cytochrome c [K03889; EC 7.1.1.8]
* KTR40_09480: Rieske 2Fe-2S domain-containing protein [K03890; EC 7.1.1.8]
* KTR40_09485: ubiquinol-cytochrome c reductase cytochrome b subunit [K03891; EC 7.1.1.8]
* KTR40_00125: penicillin-binding protein 2 [K05364]
* dacB (KTR40_01270): (GenBank) D-alanyl-D-alanine carboxypeptidase/D-alanyl-D-alanine-endopeptidase [K07259; EC 3.4.16.4, 3.4.21.-]
* KTR40_13075: M15 family metallopeptidase [K07260; EC 3.4.17.14]
* KTR40_09500: cytochrome c oxidase subunit 4 [K27109; EC 7.1.1.9]

[Modules complete in this genome]
* Valine/isoleucine biosynthesis, pyruvate => valine / 2-oxobutanoate => isoleucine (M00019)
* Serine biosynthesis, glycerate-3P => serine (M00020)
* Cysteine biosynthesis, serine => cysteine (M00021)
* Shikimate pathway, phosphoenolpyruvate + erythrose-4P => chorismate (M00022)
* Tetrahydrofolate biosynthesis, GTP => THF (M00126)
* Histidine biosynthesis, PRPP => histidine (M00026)
* Ornithine biosynthesis, glutamate => ornithine (M00028)
* De novo purine biosynthesis, PRPP + glutamine => IMP (M00048)
* Adenine ribonucleotide biosynthesis, IMP => ADP,ATP (M00049)
* Guanine ribonucleotide biosynthesis, IMP => GDP,GTP (M00050)
* Pyrimidine ribonucleotide biosynthesis, UMP => UDP/UTP,CDP/CTP (M00052)
* Deoxyribonucleotide biosynthesis, ADP/GDP/CDP/UDP => dATP/dGTP/dCTP/dUTP (M00053)
* beta-Oxidation, acyl-CoA synthesis (M00086)
* Glucuronate degradation, glucuronate => pyruvate + glyceraldehyde-3P (M00061)
* C1-unit interconversion, prokaryotes (M00140)
* Formaldehyde assimilation, ribulose monophosphate pathway (M00345)
* Histidine degradation, histidine => N-formiminoglutamate => glutamate (M00045)
* Succinate dehydrogenase, prokaryotes (M00149)
* Citrate cycle, first carbon oxidation, oxaloacetate => 2-oxoglutarate (M00010)
* Citrate cycle, second carbon oxidation, 2-oxoglutarate => oxaloacetate (M00011)
* Glycolysis, core module involving three-carbon compounds (M00002)
* Gluconeogenesis, oxaloacetate => fructose-6P (M00003)
* Pentose phosphate pathway (Pentose phosphate cycle) (M00004)
* PRPP biosynthesis, ribose-5P => PRPP (M00005)
* Pentose phosphate pathway, oxidative phase, glucose-6P => ribulose-5P (M00006)
* Glycolysis (Embden-Meyerhof pathway), glucose => pyruvate (M00001)
* NAD biosynthesis, aspartate => quinolinate => NAD (M00115)
* Pantothenate biosynthesis, valine/L-aspartate => pantothenate (M00119)
* Pentose phosphate pathway, non-oxidative phase, fructose-6P => ribose-5P (M00007)
* Citrate cycle (TCA cycle, Krebs cycle) (M00009)
* Proline biosynthesis, glutamate => proline (M00015)
* Lysine biosynthesis, succinyl-DAP pathway, aspartate => lysine (M00016)
* Threonine biosynthesis, aspartate => homoserine => threonine (M00018)
* Coenzyme A biosynthesis, pantothenate => CoA (M00120)
* Cytochrome bc1 complex respiratory unit (M00151)
* Cytochrome c oxidase, prokaryotes (M00155)
* UDP-Glc biosynthesis, Glc => UDP-Glc (M00549)
* Glycine cleavage system (M00621)
* Galactose degradation, Leloir pathway, galactose => alpha-D-glucose-1P (M00632)
* Assimilatory nitrate reduction, nitrate => ammonia (M00531)
* UDP-Gal biosynthesis, Gal => UDP-Gal (M00554)
* Dissimilatory nitrate reduction, nitrate => ammonia (M00530)
* Benzoate degradation, benzoate => catechol / methylbenzoate => methylcatechol (M00551)
* Isoleucine biosynthesis, threonine => 2-oxobutanoate => isoleucine (M00570)
* F-type ATPase, prokaryotes and chloroplasts (M00157)
* Phosphate acetyltransferase-acetate kinase pathway, acetyl-CoA => acetate (M00579)
* Leucine biosynthesis, 2-oxoisovalerate => 2-oxoisocaproate (M00432)
* Pyruvate oxidation, pyruvate => acetyl-CoA (M00307)
* Arginine biosynthesis, ornithine => arginine (M00844)
* Siroheme biosynthesis, glutamyl-tRNA => siroheme (M00846)
* Glycogen degradation, glycogen => glucose-6P (M00855)
* dTDP-L-Rha biosynthesis, Glc-1P => dTDP-L-Rha (M00793)
* Lipoic acid biosynthesis, plants and bacteria, octanoyl-ACP => dihydrolipoyl-E2/H (M00881)
* Pyrimidine deoxyribonucleotide biosynthesis, UDP => dTTP (M00938)
* Betaine degradation, bacteria, betaine => pyruvate (M00975)
* Proline degradation, proline => glutamate (M00970)
* Guanine ribonucleotide degradation, GMP => Urate (M00959)
* UDP-GlcNAc biosynthesis, prokaryotes, Fru-6P => UDP-GlcNAc (M00909)
* Adenine ribonucleotide degradation, AMP => Urate (M00958)
* Pyridoxal phosphate biosynthesis, R5P + glyceraldehyde-3P + glutamine => pyridoxal-P (M00916)
* UDP-MurNAc biosynthesis, Fru-6P => UDP-MurNAc (M00995)
* GDP-L-Fuc biosynthesis, GDP-Man => GDP-L-Fuc (M01016)
* UDP-Galf biosynthesis, UDP-Glc => UDP-Galf (M01004)
* Methylcitrate cycle (M00982)
* GDP-Man biosynthesis, Fru-6P => GDP-Man (M01000)
